One subsystem of AGORA2 Bacillus thuringiensis serovar finitimus YBT 020, a genome-scale metabolic model of Bacillus thuringiensis serovar finitimus YBT 020, version 2.01: 15 reactions and 7 genes.

1. 8-amino-7-oxononanoate synthase, EC 2.3.1.47
   L-alanine + H+ + Pimeloyl-CoA <-> 8-Amino-7-oxononanoate + CO2 + CoA  (cytosol)
   MetaNetX MNXR733

2. adenosylmethionine-8-amino-7-oxononanoate transaminase, EC 2.6.1.62
   8-Amino-7-oxononanoate + S-Adenosyl-L-methionine <-> S-Adenosyl-4-methylthio-2-oxobutanoate + 7,8-Diaminononanoate  (cytosol)
   Genes: 930170.3.1716.peg or 930170.3.4033.peg
   MetaNetX MNXR700

3. dethiobiotin synthase, EC 6.3.3.3
   ATP + CO2 + 7,8-Diaminononanoate -> ADP + Dethiobiotin + 3 H+ + phosphate  (cytosol)
   Genes: 930170.3.4032.peg
   MetaNetX MNXR1455

4. Biotin synthase, EC 2.8.1.6
   S-Adenosyl-L-methionine + Dethiobiotin + Sulfur -> Biotin + 5-Deoxyadenosine + H+ + L-methionine  (cytosol)
   Genes: 930170.3.4028.peg
   MetaNetX MNXR81823

5. biotin-carboxyl-carrier-protein:carbon-dioxide ligase (ADP-forming)
   Holocarboxylase (biotin covalent bound to Lys residue of apoC) + ATP + Bicarbonate -> ADP + Carboxybiotin-carboxyl-carrier protein + H+ + phosphate  (cytosol)
   Genes: YBT020_RS20875 and unknown genes and YBT020_RS20870

6. Malonyl-CoA methyltransferase BioC, EC 2.1.1.197
   S-Adenosyl-L-methionine + Malonyl-CoA -> S-Adenosyl-L-homocysteine + Malonyl-CoA methyl ester  (cytosol)

7. Malonyl-CoA condensation catalyzed by FabH
   H+ + Malonyl-[acyl-carrier protein] + Malonyl-CoA methyl ester -> 3-ketoglutaryl-ACP methyl ester + CO2 + CoA  (cytosol)

8. 3-ketoacyl-ACP-reductase (FabG)
   3-ketoglutaryl-ACP methyl ester + H+ + NADPH -> 3-hydroxyglutaryl-ACP methyl ester + NADP+  (cytosol)

9. 3-hydroxyacyl-ACP-dehydratase (FabZ)
   3-hydroxyglutaryl-ACP methyl ester -> Enoylglutaryl-ACP methyl ester + H2O  (cytosol)

10. Enoyl-ACP-reductase (FabI)
   Enoylglutaryl-ACP methyl ester + H+ + NADPH -> Glutaryl-ACP methyl ester + NADP+  (cytosol)

11. Glutaryl-ACP condensation catalyzed by FabB or FabF
   Glutaryl-ACP methyl ester + H+ + Malonyl-[acyl-carrier protein] -> 3-ketopimeloyl-ACP methyl ester + acyl carrier protein + CO2  (cytosol)

12. 3-ketoacyl-ACP-reductase (FabG)
   3-ketopimeloyl-ACP methyl ester + H+ + NADPH -> 3-hydroxypimeloyl-ACP methyl ester + NADP+  (cytosol)

13. 3-hydroxyacyl-ACP-dehydratase (FabZ)
   3-hydroxypimeloyl-ACP methyl ester -> Enoylpimeloyl-ACP methyl ester + H2O  (cytosol)

14. Enoyl-ACP-reductase (FabI)
   Enoylpimeloyl-ACP methyl ester + H+ + NADPH -> NADP+ + Pimeloyl-ACP methyl ester  (cytosol)

15. Cleavage of ester from pimeloyl-ACP methyl ester (BioH), EC 3.1.1.85
   H2O + Pimeloyl-ACP methyl ester -> H+ + methanol + Pimeloyl-ACP  (cytosol)
   Genes: 930170.3.4030_4.peg

Subsystem: Biotin metabolism